Cardiolipin Biosynthesis CL(18:0/20:2(11Z,14Z)/20:4(5Z,8Z,11Z,14Z)/20:3(11Z,14Z,17Z)) (SMP0651022)

Organism: Rattus norvegicus
Category: Metabolite Pathway / Metabolic
Propagated by homology from SMP

Summary
Cardiolipin (CL) is an important component of the inner mitochondrial membrane where it constitutes about 20% of the total lipid composition. It is essential for the optimal function of numerous enzymes that are involved in mitochondrial energy metabolism (Wikipedia). Cardiolipin biosynthesis occurs mainly in the mitochondria, but there also exists an alternative synthesis route for CDP-diacylglycerol that takes place in the endoplasmic reticulum. This second route may supplement this pathway. All membrane-localized enzymes are coloured dark green in the image. First, dihydroxyacetone phosphate (or glycerone phosphate) from glycolysis is used by the cytosolic enzyme glycerol-3-phosphate dehydrogenase [NAD(+)] to synthesize sn-glycerol 3-phosphate. Second, the mitochondrial outer membrane enzyme glycerol-3-phosphate acyltransferase esterifies an acyl-group to the sn-1 position of sn-glycerol 3-phosphate to form 1-acyl-sn-glycerol 3-phosphate (lysophosphatidic acid or LPA). Third, the enzyme 1-acyl-sn-glycerol-3-phosphate acyltransferase converts LPA into phosphatidic acid (PA or 1,2-diacyl-sn-glycerol 3-phosphate) by esterifying an acyl-group to the sn-2 position of the glycerol backbone. PA is then transferred to the inner mitochondrial membrane to continue cardiolipin synthesis. Fourth, magnesium-dependent phosphatidate cytidylyltransferase catalyzes the conversion of PA into CDP-diacylglycerol. Fifth, CDP-diacylglycerol--glycerol-3-phosphate 3-phosphatidyltransferase synthesizes phosphatidylglycerophosphate (PGP). Sixth, phosphatidylglycerophosphatase and protein-tyrosine phosphatase dephosphorylates PGP to form phosphatidylglycerol (PG). Last, cardiolipin synthase catalyzes the synthesis of cardiolipin by transferring a phosphatidyl group from a second CDP-diacylglycerol to PG. It requires a divalent metal cation cofactor.

References
PMID 15057822, PMID 22673903, PMID 15489334, PMID 15632090